Valine, leucine and isoleucine degradation in Gardnerella vaginalis JCP8070
Subsystem of 1261065.4 (emmamglass/bacterialvaginosis_interactions), a genome-scale metabolic model of Gardnerella vaginalis JCP8070. It holds 4 reactions and 3 genes.
The model file names no subsystems; reactions are grouped by the subsystem or pathway that their identifiers have in BiGG, VMH, KEGG or MetaCyc, so a group may be only a fragment of its pathway.
The model names genes by KEGG entries, such as gva:HMPREF0424_0858. These are probably homologs, not this organism's own genes.

reaction | equation | compartment | EC | gene rule | PMID
Valine Transaminase | 2-Oxoglutarate + L-Valine <=> L-Glutamate + 3-Methyl-2-oxobutanoate | cytosol | 2.6.1.42, 2.6.1.6 | gva:HMPREF0424_0858 | -
Isoleucine Transaminase | L-Isoleucine + 2-Oxoglutarate <=> 3MOP + L-Glutamate | cytosol | 2.6.1.42 | gva:HMPREF0424_0858 | -
BRANCHED-CHAINAMINOTRANSFERLEU-RXN | L-Leucine + 2-Oxoglutarate <=> 4MOP + L-Glutamate | cytosol | 2.6.1.42, 2.6.1.6, 2.6.1.67 | gva:HMPREF0424_0858 | -
Propionyl-Coa Carboxylase | ATP + Propionyl-CoA + H2CO3 => D-methylmalonyl-CoA + ADP + Phosphate + H+ | cytosol | 6.4.1.3 | gvh:HMPREF9231_0304 or gvg:HMPREF0421_21230 | -